Path2Models BMID000000141862: Pyruvate metabolism
Organism: Bacillus thuringiensis subsp. konkukian (strain 97-27)
43 reactions and 113 genes.
The model assigns no subsystems; reactions are grouped by the KEGG pathway of their KEGG reaction, so a group may be only a fragment of its pathway. Arrows are two-way because the pipeline did not curate directions.

- CoA + acetoacetyl-CoA(4-) ⇌ 2 acetyl-CoA(4-) in the intracellular. Acetyl-CoA:acetyl-CoA C-acetyltransferase (EC 2.3.1.16, 2.3.1.9), encoded by BT9727_3379 or BT9727_3765 or BT9727_5028.
- dihydrolipoylprotein + acetyl-CoA(4-) ⇌ CoA + [Dihydrolipoyllysine-residue acetyltransferase] S-acetyldihydrolipoyllysine in the intracellular. acetyl-CoA:enzyme N6-(dihydrolipoyl)lysine S-acetyltransferase (EC 2.3.1.12), encoded by BT9727_2537 or BT9727_3713 or BT9727_2536 or BT9727_2538 or BT9727_2539 or BT9727_3712 or BT9727_3714 or BT9727_3715 or BT9727_3906.
- H(+) + [Dihydrolipoyllysine-residue acetyltransferase] S-acetyldihydrolipoyllysine + Thiamine diphosphate ⇌ 2-Hydroxyethyl-ThPP + Enzyme N6-(lipoyl)lysine in the intracellular. R03270 (EC 1.2.4.1), encoded by BT9727_2538 or BT9727_2539 or BT9727_3714 or BT9727_3715 or BT9727_2536 or BT9727_2537 or BT9727_3712 or BT9727_3713 or BT9727_3906.
- H(+) + H(+) + pyruvate + Thiamine diphosphate ⇌ CO(2) + 2-Hydroxyethyl-ThPP in the intracellular. pyruvate:thiamin diphosphate acetaldehydetransferase (decarboxylating) (EC 1.2.4.1, 2.2.1.6, 4.1.1.1), encoded by BT9727_2538 or BT9727_2539 or BT9727_3714 or BT9727_3715 or BT9727_0771 or BT9727_1281 or BT9727_1282 or BT9727_1691 or BT9727_1692 or BT9727_2536 or BT9727_2537 or BT9727_3712 or BT9727_3713 or BT9727_3906 or MetaCyc_GJID_2618_MONOMER or MetaCyc_GJID_2619_MONOMER or MetaCyc_GJID_3787_MONOMER or MetaCyc_GJID_3788_MONOMER or MetaCyc_GJID_4468_MONOMER.
- CO(2) + ADP + phosphoenolpyruvate ⇌ ATP + oxaloacetate in the intracellular. ATP:oxaloacetate carboxy-lyase (transphosphorylating;phosphoenolpyruvate-forming) (EC 4.1.1.49), encoded by BT9727_4501 or MetaCyc_GJID_4569_MONOMER.
- H(+) + NADH(2-) + oxaloacetate ⇌ NAD(+) + (S)-malate in the intracellular. (S)-malate:NAD+ oxidoreductase (EC 1.1.1.299, 1.1.1.37, 1.1.1.38), encoded by BT9727_4321 or MetaCyc_GJID_4392_MONOMER or MetaCyc_GJID_4403_MONOMER.
- H2O + fumarate(2-) ⇌ (S)-malate in the intracellular. (S)-malate hydro-lyase (fumarate-forming) (EC 4.2.1.2), encoded by BT9727_0401 or BT9727_1617 or MetaCyc_GJID_461_MONOMER or MetaCyc_GJID_1703_MONOMER.
- NAD(+) + (S)-malate ⇌ NADH(2-) + CO(2) + pyruvate in the intracellular. (S)-malate:NAD+ oxidoreductase (decarboxylating) (EC 1.1.1.38, 1.1.1.39, 1.1.1.40, 4.1.1.3), encoded by BT9727_0490 or BT9727_1650 or BT9727_4332 or MetaCyc_GJID_567_MONOMER or MetaCyc_GJID_1736_MONOMER.
- H(+) + CO(2) + reduced ferredoxin + acetyl-CoA(4-) ⇌ CoA + oxidized ferredoxin + pyruvate in the intracellular. pyruvate:ferredoxin 2-oxidoreductase (CoA-acetylating) (EC 1.2.7.-, 1.2.7.1), encoded by BT9727_0424 or BT9727_2536 or BT9727_2537 or BT9727_2538 or BT9727_2539 or BT9727_3712 or BT9727_3713 or BT9727_3714 or BT9727_3715 or BT9727_3906 or MetaCyc_GJID_3589_MONOMER.
- H(+) + NADH(2-) + pyruvate ⇌ (S)-lactate + NAD(+) in the intracellular. (S)-Lactate:NAD+ oxidoreductase (EC 1.1.1.27), encoded by BT9727_1763 or BT9727_4600 or BT9727_4708 or MetaCyc_GJID_1849_MONOMER or MetaCyc_GJID_4668_MONOMER or MetaCyc_GJID_4799_MONOMER.
- 2 H(+) + pyruvate + 2 ferrocytochrome c ⇌ (S)-lactate + 2 ferricytochrome c in the intracellular. (S)-Lactate:ferricytochrome-c 2-oxidoreductase (EC 1.1.2.3), encoded by BT9727_1763 or BT9727_4600 or BT9727_4708.
- 2 H(+) + pyruvate + 2 ferrocytochrome c ⇌ 2 ferricytochrome c + (R)-lactate in the intracellular. (R)-Lactate:ferricytochrome-c 2-oxidoreductase (EC 1.1.2.4), encoded by BT9727_3278.
- H(+) + (R)-lactate + glutathione ⇌ (R)-S-lactoylglutathionate(1-) + H2O in the intracellular. (R)-S-Lactoylglutathione hydrolase (EC 3.1.2.6), encoded by BT9727_2319 or MetaCyc_GJID_2399_MONOMER.
- methylglyoxal + glutathione ⇌ (R)-S-lactoylglutathionate(1-) in the intracellular. (R)-S-Lactoylglutathione methylglyoxal-lyase (isomerizing) (EC 4.4.1.5), encoded by BT9727_0717 or BT9727_1942 or BT9727_2750 or BT9727_2965 or BT9727_2976 or BT9727_3080 or BT9727_3138 or BT9727_4899 or MetaCyc_GJID_594_MONOMER or MetaCyc_GJID_813_MONOMER or MetaCyc_GJID_1838_MONOMER or MetaCyc_GJID_2025_MONOMER or MetaCyc_GJID_2828_MONOMER or MetaCyc_GJID_3042_MONOMER or MetaCyc_GJID_3053_MONOMER or MetaCyc_GJID_3157_MONOMER or MetaCyc_GJID_3215_MONOMER or MetaCyc_GJID_3366_MONOMER or MetaCyc_GJID_3468_MONOMER or MetaCyc_GJID_3471_MONOMER or MetaCyc_GJID_4166_MONOMER or MetaCyc_GJID_4464_MONOMER or MetaCyc_GJID_4990_MONOMER.
- H(+) + NADH(2-) + pyruvate ⇌ (R)-lactate + NAD(+) in the intracellular. (R)-Lactate:NAD+ oxidoreductase (EC 1.1.1.28), no gene assigned.
- H2O + acetaldehyde + NAD(+) ⇌ 2 H(+) + NADH(2-) + acetate in the intracellular. Acetaldehyde:NAD+ oxidoreductase (EC 1.17.1.4, 1.2.1.18, 1.2.1.19, 1.2.1.21, 1.2.1.22, 1.2.1.24, 1.2.1.28, 1.2.1.3, 1.2.1.31, 1.2.1.32, 1.2.1.36, 1.2.1.39, 1.2.1.41, 1.2.1.46, 1.2.1.47, 1.2.1.48, 1.2.1.5, 1.2.1.69, 1.2.1.8, 1.5.1.12), encoded by BT9727_2591 or BT9727_3313 or BT9727_1176.
- H2O + NADP(+) + acetaldehyde ⇌ 2 H(+) + acetate + NADPH in the intracellular. Acetaldehyde:NADP+ oxidoreductase (EC 1.2.1.3, 1.2.1.4, 1.2.1.5), encoded by BT9727_1176 or BT9727_2591 or BT9727_3313.
- acetyl phosphate(2-) + ADP ⇌ acetate + ATP in the intracellular. ATP:acetate phosphotransferase (EC 2.7.2.1, 2.7.2.15), encoded by BT9727_4371 or MetaCyc_GJID_4442_MONOMER.
- H(+) + acetate + ATP ⇌ diphosphate(3-) + acetyl AMP in the intracellular. ATP:acetate adenylyltransferase (EC 6.2.1.1), encoded by BT9727_2333 or BT9727_4379 or BT9727_4394.
- H(+) + AMP + acetyl-CoA(4-) ⇌ CoA + acetyl AMP in the intracellular. acetyl adenylate:CoA acetyltransferase (EC 6.2.1.1), encoded by BT9727_2333 or BT9727_4379 or BT9727_4394.
- acetyl phosphate(2-) + phosphate ⇌ diphosphate(3-) + acetate in the intracellular. diphosphate:acetate phosphotransferase (EC 2.7.2.12), encoded by BT9727_4371.
- CoA + acetate + ATP ⇌ acetyl-CoA(4-) + ADP + phosphate in the intracellular. Acetate:CoA ligase (ADP-forming) (EC 6.2.1.13), encoded by BT9727_2333 or BT9727_4379 or BT9727_4394.
- H2O + acetyl-CoA(4-) + 3-methyl-2-oxobutanoate ⇌ H(+) + CoA + (2S)-2-isopropylmalate(2-) in the intracellular. acetyl-CoA:3-methyl-2-oxobutanoate C-acetyltransferase (thioester-hydrolysing, carboxymethyl-forming) (EC 2.3.3.13, 4.1.3.12), encoded by BT9727_1284 or MetaCyc_GJID_1372_MONOMER.
- H(+) + NADH(2-) + acetyl-CoA(4-) ⇌ CoA + acetaldehyde + NAD(+) in the intracellular. acetaldehyde:NAD+ oxidoreductase (CoA-acetylating) (EC 1.2.1.10), encoded by BT9727_4104.
- H(+) + NADH(2-) + Enzyme N6-(lipoyl)lysine ⇌ dihydrolipoylprotein + NAD(+) in the intracellular. enzyme N6-(dihydrolipoyl)lysine:NAD+ oxidoreductase (EC 1.8.1.4), encoded by BT9727_2536 or BT9727_3712 or BT9727_3906 or BT9727_1157 or BT9727_1158 or BT9727_3514 or BT9727_3515 or BT9727_3903 or BT9727_3904 or BT9727_3905 or BT9727_2537 or BT9727_2538 or BT9727_2539 or BT9727_3713 or BT9727_3714 or BT9727_3715.
- H2O + (S)-lactaldehyde + NAD(+) ⇌ 2 H(+) + NADH(2-) + (S)-lactate in the intracellular. (S)-lactaldehyde:NAD+ oxidoreductase (EC 1.2.1.-, 1.2.1.21, 1.2.1.22), encoded by MetaCyc_GJID_2670_MONOMER.
- pyruvate + (S)-malate ⇌ (S)-lactate + oxaloacetate in the intracellular. (S)-Lactate:oxaloacetate oxidoreductase (EC 1.1.99.7), encoded by BT9727_1763 or BT9727_4600 or BT9727_4708.
- pyruvate + ATP + bicarbonate ⇌ H(+) + oxaloacetate + ADP + phosphate in the intracellular. Pyruvate:carbon-dioxide ligase (ADP-forming) (EC 6.4.1.1), encoded by BT9727_3690 or MetaCyc_GJID_3763_MONOMER.
- H(+) + FAD + (S)-malate ⇌ H(+) + FADH2 + oxaloacetate in the intracellular. (S)-Malate:(acceptor) oxidoreductase (EC 1.1.5.4, 1.1.99.16), encoded by BT9727_2712.
- H(+) + oxaloacetate + phosphate ⇌ CO(2) + H2O + phosphoenolpyruvate in the intracellular. phosphate:oxaloacetate carboxy-lyase (adding phosphate;phosphoenolpyruvate-forming) (EC 4.1.1.31), encoded by BT9727_4501.
- H(+) + oxaloacetate + GTP ⇌ CO(2) + GDP(2-) + phosphoenolpyruvate in the intracellular. GTP:oxaloacetate carboxy-lyase (adding GTP;phosphoenolpyruvate-forming) (EC 4.1.1.32), encoded by BT9727_4501.
- H(+) + CO(2) + phosphoenolpyruvate + IDP ⇌ ITP(3-) + oxaloacetate in the intracellular. ITP:oxaloacetate carboxy-lyase (adding ITP; phosphoenolpyruvate-forming) (EC 4.1.1.32, 4.1.1.49), encoded by BT9727_4501.
- H(+) + oxaloacetate ⇌ CO(2) + pyruvate in the intracellular. oxaloacetate carboxy-lyase (pyruvate-forming) (EC 1.1.1.38, 1.1.1.40, 4.1.1.-, 4.1.1.3), encoded by BT9727_3690.
- CO(2) + pyruvate + NADPH ⇌ NADP(+) + (S)-malate in the intracellular. (S)-Malate:NADP+ oxidoreductase(oxaloacetate-decarboxylating) (EC 1.1.1.38, 1.1.1.39, 1.1.1.40, 4.1.1.3), no gene assigned.
- H2O + acetyl-CoA(4-) + glyoxylate ⇌ H(+) + CoA + (S)-malate in the intracellular. acetyl-CoA:glyoxylate C-acetyltransferase (thioester-hydrolysing, carboxymethyl-forming) (EC 2.3.3.9, 4.1.3.2), encoded by BT9727_1026 or MetaCyc_GJID_1117_MONOMER.
- H(+) + oxaloacetate + NADPH ⇌ NADP(+) + (S)-malate in the intracellular. (S)-malate:NADP+ oxidoreductase (EC 1.1.1.299, 1.1.1.82), encoded by BT9727_4321.
- pyruvate + ATP ⇌ H(+) + ADP + phosphoenolpyruvate in the intracellular. ATP:pyruvate 2-O-phosphotransferase (EC 2.7.1.40), encoded by BT9727_3123 or BT9727_4327 or BT9727_1397 or BT9727_2868 or MetaCyc_GJID_3200_MONOMER or MetaCyc_GJID_4398_MONOMER.
- H2O + pyruvate + ATP ⇌ 2 H(+) + AMP + phosphoenolpyruvate + phosphate in the intracellular. ATP:pyruvate,water phosphotransferase (EC 2.7.9.2), encoded by BT9727_2868 or BT9727_3123 or BT9727_4327 or MetaCyc_GJID_2946_MONOMER.
- pyruvate + ribonucleoside triphosphate ⇌ ribonucleoside diphosphate + phosphoenolpyruvate in the intracellular. NTP:pyruvate O2-phosphotransferase (EC 2.7.1.40), encoded by BT9727_3123 or BT9727_4327 or BT9727_2868.
- CoA + pyruvate ⇌ acetyl-CoA(4-) + formate in the intracellular. Acetyl-CoA:formate C-acetyltransferase (EC 1.97.1.4, 2.3.1.54), encoded by BT9727_0424 or BT9727_2536 or BT9727_2537 or BT9727_2538 or BT9727_2539 or BT9727_3712 or BT9727_3713 or BT9727_3714 or BT9727_3715 or BT9727_3906 or MetaCyc_GJID_484_MONOMER.
- CoA + acetyl phosphate(2-) ⇌ acetyl-CoA(4-) + phosphate in the intracellular. acetyl-CoA:phosphate acetyltransferase (EC 2.3.1.8), encoded by BT9727_5068 or MetaCyc_GJID_5160_MONOMER.
- H(+) + malonyl-CoA(5-) + ADP + phosphate ⇌ acetyl-CoA(4-) + ATP + bicarbonate in the intracellular. Acetyl-CoA:carbon-dioxide ligase (ADP-forming) (EC 6.4.1.2), encoded by BT9727_2328 or BT9727_2329 or BT9727_3926 or BT9727_3927 or BT9727_4329 or BT9727_4330.
- succinate(2-) + Ubiquinone ⇌ Ubiquinol + fumarate(2-) in the intracellular. Succinate:ubiquinone oxidoreductase (EC 1.3.5.1), encoded by BT9727_4251 or BT9727_4252 or BT9727_4253.

Genes: BT9727_2591, BT9727_3313, BT9727_1176, BT9727_2538, BT9727_2539, BT9727_3714, BT9727_3715, BT9727_0771, BT9727_1281, BT9727_1282, BT9727_1691, BT9727_1692, BT9727_2536, BT9727_2537, BT9727_3712, BT9727_3713, BT9727_3906, MetaCyc_GJID_2618_MONOMER, MetaCyc_GJID_2619_MONOMER, MetaCyc_GJID_3787_MONOMER, MetaCyc_GJID_3788_MONOMER, MetaCyc_GJID_4468_MONOMER, BT9727_1763, BT9727_4600, BT9727_4708, MetaCyc_GJID_1849_MONOMER, MetaCyc_GJID_4668_MONOMER, MetaCyc_GJID_4799_MONOMER, BT9727_3123, BT9727_4327, BT9727_1397, BT9727_2868, MetaCyc_GJID_3200_MONOMER, MetaCyc_GJID_4398_MONOMER, BT9727_1157, BT9727_1158, BT9727_3514, BT9727_3515, BT9727_3903, BT9727_3904, BT9727_3905, BT9727_4501, MetaCyc_GJID_4569_MONOMER, BT9727_0401, BT9727_1617, MetaCyc_GJID_461_MONOMER, MetaCyc_GJID_1703_MONOMER, BT9727_4321, MetaCyc_GJID_4392_MONOMER, MetaCyc_GJID_4403_MONOMER, BT9727_3690, MetaCyc_GJID_3763_MONOMER, BT9727_3379, BT9727_3765, BT9727_5028, BT9727_1284, MetaCyc_GJID_1372_MONOMER, BT9727_4104, BT9727_5068, MetaCyc_GJID_5160_MONOMER, BT9727_4371, MetaCyc_GJID_4442_MONOMER, MetaCyc_GJID_2946_MONOMER, BT9727_0717, BT9727_1942, BT9727_2750, BT9727_2965, BT9727_2976, BT9727_3080, BT9727_3138, BT9727_4899, MetaCyc_GJID_594_MONOMER, MetaCyc_GJID_813_MONOMER, MetaCyc_GJID_1838_MONOMER, MetaCyc_GJID_2025_MONOMER, MetaCyc_GJID_2828_MONOMER, MetaCyc_GJID_3042_MONOMER, MetaCyc_GJID_3053_MONOMER, MetaCyc_GJID_3157_MONOMER, MetaCyc_GJID_3215_MONOMER, MetaCyc_GJID_3366_MONOMER, MetaCyc_GJID_3468_MONOMER, MetaCyc_GJID_3471_MONOMER, MetaCyc_GJID_4166_MONOMER, MetaCyc_GJID_4464_MONOMER, MetaCyc_GJID_4990_MONOMER, BT9727_3278, BT9727_2319, MetaCyc_GJID_2399_MONOMER, BT9727_0490, BT9727_1650, BT9727_4332, MetaCyc_GJID_567_MONOMER, MetaCyc_GJID_1736_MONOMER, BT9727_0424, MetaCyc_GJID_484_MONOMER, BT9727_2712, BT9727_1026, MetaCyc_GJID_1117_MONOMER, BT9727_2333, BT9727_4379, BT9727_4394, BT9727_2328, BT9727_2329, BT9727_3926, BT9727_3927, BT9727_4329, BT9727_4330, MetaCyc_GJID_3589_MONOMER, BT9727_4251, BT9727_4252, BT9727_4253, MetaCyc_GJID_2670_MONOMER